# Metabolic pathways - Chondromyces crocatus (part 2 of 8)
KEGG pathway ccro01100
Organism: Chondromyces crocatus (Prokaryotes > Bacteria > Myxococcota > Chondromyces)
The steps and any description are KEGG's general ones. This genome's genes are matched to them by orthology.

[Arginine biosynthesis, glutamate => acetylcitrulline => arginine (module M00845, complete in this genome)]
(7) L-Citrulline + L-Aspartate <=> N-(L-Arginino)succinate. ATP + L-Citrulline + L-Aspartate <=> AMP + Diphosphate + N-(L-Arginino)succinate (R01954, EC 6.3.4.5). Catalysed by argininosuccinate synthase: argG (CMC5_004340), argG (CMC5_043060).
(8) N-(L-Arginino)succinate <=> L-Arginine + Fumarate. N-(L-Arginino)succinate <=> Fumarate + L-Arginine (R01086, EC 4.3.2.1). Catalysed by argininosuccinate lyase: argH (CMC5_043100).

[UDP-MurNAc biosynthesis, Fru-6P => UDP-MurNAc (module M00995, complete in this genome)]
(1) D-Fructose 6-phosphate <=> D-Glucosamine 6-phosphate. L-Glutamine + D-Fructose 6-phosphate <=> L-Glutamate + D-Glucosamine 6-phosphate (R00768, EC 2.6.1.16). Catalysed by glutamine---fructose-6-phosphate transaminase (isomerizing): glmS (CMC5_012180).
(2) D-Glucosamine 6-phosphate <=> alpha-D-Glucosamine 1-phosphate. alpha-D-Glucosamine 1-phosphate <=> D-Glucosamine 6-phosphate (R02060, EC 5.4.2.10). Catalysed by phosphoglucosamine mutase: glmM (CMC5_029160).
(3) alpha-D-Glucosamine 1-phosphate <=> N-Acetyl-alpha-D-glucosamine 1-phosphate. Acetyl-CoA + alpha-D-Glucosamine 1-phosphate <=> CoA + N-Acetyl-alpha-D-glucosamine 1-phosphate (R05332, EC 2.3.1.157). Catalysed by bifunctional UDP-N-acetylglucosamine pyrophosphorylase / glucosamine-1-phosphate N-acetyltransferase: glmU (CMC5_034050).
(4) N-Acetyl-alpha-D-glucosamine 1-phosphate <=> UDP-N-acetyl-alpha-D-glucosamine. UTP + N-Acetyl-alpha-D-glucosamine 1-phosphate <=> Diphosphate + UDP-N-acetyl-alpha-D-glucosamine (R00416, EC 2.7.7.23). Catalysed by bifunctional UDP-N-acetylglucosamine pyrophosphorylase / glucosamine-1-phosphate N-acetyltransferase: glmU.
(5) UDP-N-acetyl-alpha-D-glucosamine <=> UDP-N-acetyl-3-(1-carboxyvinyl)-D-glucosamine. Phosphoenolpyruvate + UDP-N-acetyl-alpha-D-glucosamine <=> UDP-N-acetyl-3-(1-carboxyvinyl)-D-glucosamine + Orthophosphate (R00660, EC 2.5.1.7). Catalysed by UDP-N-acetylglucosamine 1-carboxyvinyltransferase: murA (CMC5_011730).
(6) UDP-N-acetyl-3-(1-carboxyvinyl)-D-glucosamine <=> UDP-N-acetylmuramate. UDP-N-acetylmuramate + NAD+ <=> UDP-N-acetyl-3-(1-carboxyvinyl)-D-glucosamine + NADH + H+ (R03191, EC 1.3.1.98). Catalysed by UDP-N-acetylmuramate dehydrogenase: murB (CMC5_004920). Alternatively: UDP-N-acetylmuramate + NADP+ <=> UDP-N-acetyl-3-(1-carboxyvinyl)-D-glucosamine + NADPH + H+ (R03192, EC 1.3.1.98). Catalysed by UDP-N-acetylmuramate dehydrogenase: murB.

[Pyrimidine degradation, uracil => beta-alanine, thymine => 3-aminoisobutanoate (module M00046, complete in this genome)]
(1) Uracil <=> 5,6-Dihydrouracil. 5,6-Dihydrouracil + NAD+ <=> Uracil + NADH + H+ (R00977, EC 1.3.1.1). Catalysed by dihydropyrimidine dehydrogenase (NAD+) subunit PreT: gltD (CMC5_071570); dihydropyrimidine dehydrogenase (NAD+) subunit PreA: CMC5_071560.
(2) 5,6-Dihydrouracil <=> 3-Ureidopropionate. 5,6-Dihydrouracil + H2O <=> 3-Ureidopropionate (R02269, EC 3.5.2.2). Catalysed by dihydropyrimidinase: hydA (CMC5_071580).
(3) 3-Ureidopropionate <=> beta-Alanine. 3-Ureidopropionate + H2O <=> beta-Alanine + CO2 + Ammonia (R00905, EC 3.5.1.6). Catalysed by beta-ureidopropionase: CMC5_071590.
(4) New starting compound: Thymine <=> (R)-5,6-Dihydrothymine. (R)-5,6-Dihydrothymine + NAD+ <=> Thymine + NADH + H+ (R11026, EC 1.3.1.1). Catalysed by dihydropyrimidine dehydrogenase (NAD+) subunit PreT: gltD; dihydropyrimidine dehydrogenase (NAD+) subunit PreA: CMC5_071560.
(5) (R)-5,6-Dihydrothymine <=> (R)-3-Ureidoisobutyrate. (R)-5,6-Dihydrothymine + H2O <=> (R)-3-Ureidoisobutyrate (R03055, EC 3.5.2.2). Catalysed by dihydropyrimidinase: hydA.
(6) (R)-3-Ureidoisobutyrate <=> (R)-3-Amino-2-methylpropanoate. (R)-3-Ureidoisobutyrate + H2O <=> (R)-3-Amino-2-methylpropanoate + CO2 + Ammonia (R04666, EC 3.5.1.6). Catalysed by beta-ureidopropionase: CMC5_071590.

[Glyoxylate cycle (module M00012, complete in this genome)]
(1) Acetyl-CoA + Oxaloacetate <=> Citrate. Reaction R00351 (gltA, CMC5_064710, CMC5_064720), as in step 1 of module M00009.
(2) Citrate <=> cis-Aconitate. Reaction R01325 (acnA, CMC5_051060), as in step 2 of module M00009.
(3) cis-Aconitate <=> Isocitrate. Reaction R01900 (acnA, CMC5_051060), as in step 2 of module M00009.
(4) Isocitrate <=> Glyoxylate. Isocitrate <=> Succinate + Glyoxylate (R00479, EC 4.1.3.1). Catalysed by isocitrate/methylisocitrate lyase: aceA (CMC5_008050).
(5) Acetyl-CoA + Glyoxylate <=> (S)-Malate. (S)-Malate + CoA <=> Acetyl-CoA + H2O + Glyoxylate (R00472, EC 2.3.3.9). Catalysed by malate synthase: aceB (CMC5_008040).
(6) (S)-Malate <=> Oxaloacetate. Reaction R00342 (mdH), as in step 10 of module M00009.

[NAD biosynthesis, aspartate => quinolinate => NAD (module M00115, complete in this genome)]
(1) L-Aspartate <=> Iminoaspartate. L-Aspartate + Oxygen <=> Iminoaspartate + Hydrogen peroxide (R00481, EC 1.4.3.16). Catalysed by L-aspartate oxidase: nadB (CMC5_022150).
(2) Iminoaspartate <=> Quinolinate. Quinolinate + 2 H2O + Orthophosphate <=> Iminoaspartate + Glycerone phosphate (R04292, EC 2.5.1.72). Catalysed by quinolinate synthase: nadA (CMC5_010890).
(3) Quinolinate <=> Nicotinate D-ribonucleotide. Nicotinate D-ribonucleotide + Diphosphate + CO2 <=> Quinolinate + 5-Phospho-alpha-D-ribose 1-diphosphate (R03348, EC 2.4.2.19). Catalysed by nicotinate-nucleotide pyrophosphorylase (carboxylating): CMC5_060900.
(4) Nicotinate D-ribonucleotide <=> Deamino-NAD+. ATP + Nicotinate D-ribonucleotide <=> Diphosphate + Deamino-NAD+ (R03005, EC 2.7.7.18). Catalysed by nicotinate-nucleotide adenylyltransferase: nadD (CMC5_039260).
(5) Deamino-NAD+ <=> NAD+. ATP + Deamino-NAD+ + Ammonia <=> AMP + Diphosphate + NAD+ (R00189, EC 6.3.1.5). Catalysed by NAD+ synthase: CMC5_041080. Alternatively: ATP + Deamino-NAD+ + L-Glutamine + H2O <=> AMP + Diphosphate + NAD+ + L-Glutamate (R00257, EC 6.3.5.1). Catalysed by NAD+ synthase (glutamine-hydrolysing): CMC5_075010, nadE (CMC5_083050).

[Threonine biosynthesis, aspartate => homoserine => threonine (module M00018, complete in this genome)]
(1) L-Aspartate <=> 4-Phospho-L-aspartate. Reaction R00480 (CMC5_017680, CMC5_024890, CMC5_061620), as in step 1 of module M00016.
(2) 4-Phospho-L-aspartate <=> L-Aspartate 4-semialdehyde. Reaction R02291 (asd), as in step 2 of module M00016.
(3) L-Aspartate 4-semialdehyde <=> L-Homoserine. L-Homoserine + NAD+ <=> L-Aspartate 4-semialdehyde + NADH + H+ (R01773, EC 1.1.1.3). Catalysed by homoserine dehydrogenase: hom (CMC5_030550). Alternatively: L-Homoserine + NADP+ <=> L-Aspartate 4-semialdehyde + NADPH + H+ (R01775, EC 1.1.1.3). Catalysed by homoserine dehydrogenase: hom.
(4) L-Homoserine <=> O-Phospho-L-homoserine. ATP + L-Homoserine <=> ADP + O-Phospho-L-homoserine (R01771, EC 2.7.1.39). Catalysed by homoserine kinase type II: CMC5_015020.
(5) O-Phospho-L-homoserine <=> L-Threonine. O-Phospho-L-homoserine + H2O <=> L-Threonine + Orthophosphate (R01466, EC 4.2.3.1). Catalysed by threonine synthase: thrC (CMC5_011060).

[Lycopene biosynthesis, geranylgeranyl-PP => lycopene (module M00097, complete in this genome)]
(1) Geranylgeranyl diphosphate <=> Prephytoene diphosphate. 2 Geranylgeranyl diphosphate <=> Diphosphate + Prephytoene diphosphate (R02065, EC 2.5.1.32). Catalysed by 15-cis-phytoene synthase: crtB (CMC5_014430).
(2) Prephytoene diphosphate <=> 15-cis-Phytoene. Prephytoene diphosphate <=> Diphosphate + 15-cis-Phytoene (R04218, EC 2.5.1.32). Catalysed by 15-cis-phytoene synthase: crtB.
(3) 15-cis-Phytoene <=> 15,9'-dicis-Phytofluene. Reaction R09653. No gene is listed for this step.
(4) 15,9'-dicis-Phytofluene <=> 9,15,9'-tricis-zeta-Carotene. Reaction R09654. No gene is listed for this step.
(5) 9,15,9'-tricis-zeta-Carotene <=> 9,9'-dicis-zeta-Carotene. Reaction R09655. No gene is listed for this step.
(6) 9,9'-dicis-zeta-Carotene <=> 7,9,9'-tricis-Neurosporene. Reaction R09656. No gene is listed for this step.
(7) 7,9,9'-tricis-Neurosporene <=> 7,9,7',9'-tetracis-Lycopene. Reaction R09658. No gene is listed for this step.
(8) 7,9,7',9'-tetracis-Lycopene <=> Lycopene. Reaction R07512. No gene is listed for this step.
(9) From the product of step 2: 15-cis-Phytoene <=> all-trans-Phytofluene. 15-cis-Phytoene + Acceptor <=> all-trans-Phytofluene + Reduced acceptor (R09692, EC 1.3.99.28, 1.3.99.29, 1.3.99.31). Catalysed by phytoene desaturase: CMC5_014420.
(10) all-trans-Phytofluene <=> all-trans-zeta-Carotene. all-trans-Phytofluene + Acceptor <=> all-trans-zeta-Carotene + Reduced acceptor (R04787, EC 1.3.99.28, 1.3.99.29, 1.3.99.31). Catalysed by phytoene desaturase: CMC5_014420.
(11) all-trans-zeta-Carotene <=> all-trans-Neurosporene. all-trans-zeta-Carotene + Reduced acceptor + Oxygen <=> all-trans-Neurosporene + 2 H2O + Acceptor (R04798, EC 1.3.99.26, 1.3.99.28, 1.3.99.31). Catalysed by phytoene desaturase: CMC5_014420.
(12) all-trans-Neurosporene <=> Lycopene. all-trans-Neurosporene + Reduced acceptor + Oxygen <=> Lycopene + Acceptor + 2 H2O (R04800, EC 1.3.99.26, 1.3.99.31). Catalysed by phytoene desaturase: CMC5_014420.

[Purine degradation, xanthine => urea (module M00546, complete in this genome)]
(1) Xanthine <=> Urate. Xanthine + NAD+ + H2O <=> Urate + NADH + H+ (R02103, EC 1.17.1.4). Catalysed by xanthine dehydrogenase YagR molybdenum-binding subunit: CMC5_009600, CMC5_083450; xanthine dehydrogenase YagS FAD-binding subunit: CMC5_009610, CMC5_083460; xanthine dehydrogenase YagT iron-sulfur-binding subunit: porD (CMC5_009590), CMC5_083470.
(2) Urate <=> 5-Hydroxyisourate. Urate + NADH + H+ + Oxygen <=> 5-Hydroxyisourate + NAD+ + H2O (R09514, EC 1.14.13.113). Catalysed by FAD-dependent urate hydroxylase: CMC5_071180.
(3) 5-Hydroxyisourate <=> 5-Hydroxy-2-oxo-4-ureido-2,5-dihydro-1H-imidazole-5-carboxylate. 5-Hydroxyisourate + H2O <=> 5-Hydroxy-2-oxo-4-ureido-2,5-dihydro-1H-imidazole-5-carboxylate (R06601, EC 3.5.2.17). Catalysed by 5-hydroxyisourate hydrolase: CMC5_071220.
(4) 5-Hydroxy-2-oxo-4-ureido-2,5-dihydro-1H-imidazole-5-carboxylate <=> (S)-Allantoin. 5-Hydroxy-2-oxo-4-ureido-2,5-dihydro-1H-imidazole-5-carboxylate <=> (S)-Allantoin + CO2 (R06604, EC 4.1.1.97). Catalysed by 2-oxo-4-hydroxy-4-carboxy-5-ureidoimidazoline decarboxylase: CMC5_071210.
(5) (S)-Allantoin <=> Allantoate. (S)-Allantoin + H2O <=> Allantoate (R02425, EC 3.5.2.5). Catalysed by allantoinase: CMC5_071190.
(6) Allantoate <=> Urea. Allantoate + H2O <=> (S)-Ureidoglycolate + Urea (R02422, EC 3.5.3.4). Catalysed by allantoicase: CMC5_071200.

[Trehalose biosynthesis, D-glucose-1P => trehalose (module M00565, complete in this genome)]
(1) D-Glucose 1-phosphate <=> ADP-glucose. ATP + D-Glucose 1-phosphate <=> Diphosphate + ADP-glucose (R00948, EC 2.7.7.27). Catalysed by glucose-1-phosphate adenylyltransferase: glgC (CMC5_080710).
(2) ADP-glucose <=> Amylose. ADP-glucose + Amylose <=> ADP + Amylose (R02421, EC 2.4.1.21). Catalysed by starch synthase: glgA (CMC5_021680), glgA (CMC5_048220).
(3) Amylose <=> Starch (R02110, EC 2.4.1.18). Catalysed by 1,4-alpha-glucan branching enzyme: glgB (CMC5_013890), glgB (CMC5_059280), CMC5_060500; 1,4-alpha-glucan branching enzyme: CMC5_040690, CMC5_065750.
(4) Starch <=> Maltodextrin. Starch + n H2O <=> (n+1) Maltodextrin (R11261, EC 3.2.1.68). Catalysed by isoamylase: glgX (CMC5_002040), glgX (CMC5_062520).
(5) Maltodextrin <=> 1-alpha-D-[(1->4)-alpha-D-Glucosyl](n-1)-alpha-D-glucopyranoside (R01824, EC 5.4.99.15). Catalysed by (1->4)-alpha-D-glucan 1-alpha-D-glucosylmutase: CMC5_062510.
(6) 1-alpha-D-[(1->4)-alpha-D-Glucosyl](n-1)-alpha-D-glucopyranoside <=> alpha,alpha-Trehalose. 1-alpha-D-[(1->4)-alpha-D-Glucosyl](n-1)-alpha-D-glucopyranoside + H2O <=> alpha,alpha-Trehalose + Maltodextrin (R11256, EC 3.2.1.141). Catalysed by maltooligosyltrehalose trehalohydrolase: CMC5_062500, CMC5_084040.

[Adenine ribonucleotide degradation, AMP => Urate (module M00958, complete in this genome)]
(1) AMP <=> IMP. Reaction R00181. No gene is listed for this step.
(2) IMP <=> Inosine. IMP + H2O <=> Inosine + Orthophosphate (R01126, EC 3.1.3.5). Catalysed by 5'-nucleotidase: ushA (CMC5_073080); 5'/3'-nucleotidase: CMC5_043210, surE (CMC5_071350); 5'-nucleotidase / UDP-sugar diphosphatase: CMC5_032840.
(3) From the substrate of step 1: AMP <=> Adenosine. AMP + H2O <=> Adenosine + Orthophosphate (R00183, EC 3.1.3.5). Catalysed by 5'-nucleotidase: ushA; 5'/3'-nucleotidase: CMC5_043210, surE; 5'-nucleotidase / UDP-sugar diphosphatase: CMC5_032840.
(4) Adenosine <=> Inosine. Adenosine + H2O <=> Inosine + Ammonia (R01560, EC 3.5.4.4). Catalysed by adenosine deaminase: add (CMC5_082980); purine-nucleoside/S-methyl-5'-thioadenosine phosphorylase / adenosine deaminase: CMC5_013530.
(5) Inosine <=> Hypoxanthine. Inosine + Orthophosphate <=> Hypoxanthine + alpha-D-Ribose 1-phosphate (R01863, EC 2.4.2.1). Catalysed by purine-nucleoside phosphorylase: deoD (CMC5_073690); purine-nucleoside/S-methyl-5'-thioadenosine phosphorylase / adenosine deaminase: CMC5_013530.
(6) Hypoxanthine <=> Xanthine. Hypoxanthine + NAD+ + H2O <=> Xanthine + NADH + H+ (R01768, EC 1.17.1.4). Catalysed by xanthine dehydrogenase YagR molybdenum-binding subunit: CMC5_009600, CMC5_083450; xanthine dehydrogenase YagS FAD-binding subunit: CMC5_009610, CMC5_083460; xanthine dehydrogenase YagT iron-sulfur-binding subunit: porD, CMC5_083470.
(7) Xanthine <=> Urate. Reaction R02103 (CMC5_009600, CMC5_083450, CMC5_009610, CMC5_083460, porD, CMC5_083470), as in step 1 of module M00546.

[Guanine ribonucleotide biosynthesis, IMP => GDP,GTP (module M00050, complete in this genome)]
(1) IMP <=> Xanthosine 5'-phosphate. IMP + NAD+ + H2O <=> Xanthosine 5'-phosphate + NADH + H+ (R01130, EC 1.1.1.205). Catalysed by IMP dehydrogenase: CMC5_012200.
(2) Xanthosine 5'-phosphate <=> GMP. ATP + Xanthosine 5'-phosphate + Ammonia <=> AMP + Diphosphate + GMP (R01230, EC 6.3.5.2). Catalysed by GMP synthase (glutamine-hydrolysing): CMC5_024590, CMC5_024620, guaA (CMC5_045150). Alternatively: ATP + Xanthosine 5'-phosphate + L-Glutamine + H2O <=> AMP + Diphosphate + GMP + L-Glutamate (R01231, EC 6.3.5.2). Catalysed by GMP synthase (glutamine-hydrolysing): CMC5_024590, CMC5_024620, guaA.
(3) GMP <=> GDP. ATP + GMP <=> ADP + GDP (R00332, EC 2.7.4.8). Catalysed by guanylate kinase: gmK (CMC5_049980).
(4) GDP <=> GTP. ATP + GDP <=> ADP + GTP (R00330, EC 2.7.4.6). Catalysed by nucleoside-diphosphate kinase: CMC5_056350.

[Pyrimidine ribonucleotide biosynthesis, UMP => UDP/UTP,CDP/CTP (module M00052, complete in this genome)]
(1) UMP <=> UDP. ATP + UMP <=> ADP + UDP (R00158, EC 2.7.4.22). Catalysed by uridylate kinase: pyrH (CMC5_076240).
(2) UDP <=> UTP. ATP + UDP <=> ADP + UTP (R00156, EC 2.7.4.6). Catalysed by nucleoside-diphosphate kinase: CMC5_056350.
(3) UTP <=> CTP. ATP + UTP + Ammonia <=> ADP + Orthophosphate + CTP (R00571, EC 6.3.4.2). Catalysed by CTP synthase: pyrG (CMC5_076150). Alternatively: ATP + UTP + L-Glutamine + H2O <=> ADP + Orthophosphate + CTP + L-Glutamate (R00573, EC 6.3.4.2). Catalysed by CTP synthase: pyrG.
(4) CTP <=> CDP. ATP + CDP <=> ADP + CTP (R00570, EC 2.7.4.6). Catalysed by nucleoside-diphosphate kinase: CMC5_056350.

[Coenzyme A biosynthesis, pantothenate => CoA (module M00120, complete in this genome)]
(1) Pantothenate <=> D-4'-Phosphopantothenate. ATP + Pantothenate <=> ADP + D-4'-Phosphopantothenate (R03018, EC 2.7.1.33). Catalysed by type III pantothenate kinase: coaA (CMC5_068190).
(2) D-4'-Phosphopantothenate <=> (R)-4'-Phosphopantothenoyl-L-cysteine. CTP + D-4'-Phosphopantothenate + L-Cysteine <=> CMP + Diphosphate + (R)-4'-Phosphopantothenoyl-L-cysteine (R04231, EC 6.3.2.5). Catalysed by phosphopantothenoylcysteine decarboxylase / phosphopantothenate---cysteine ligase: CMC5_012340.
(3) (R)-4'-Phosphopantothenoyl-L-cysteine <=> Pantetheine 4'-phosphate. (R)-4'-Phosphopantothenoyl-L-cysteine <=> Pantetheine 4'-phosphate + CO2 (R03269, EC 4.1.1.36). Catalysed by phosphopantothenoylcysteine decarboxylase / phosphopantothenate---cysteine ligase: CMC5_012340.
(4) Pantetheine 4'-phosphate <=> Dephospho-CoA. ATP + Pantetheine 4'-phosphate <=> Diphosphate + Dephospho-CoA (R03035, EC 2.7.7.3). Catalysed by pantetheine-phosphate adenylyltransferase: coaD (CMC5_064950).
(5) Dephospho-CoA <=> CoA. ATP + Dephospho-CoA <=> ADP + CoA (R00130, EC 2.7.1.24). Catalysed by dephospho-CoA kinase: coaE (CMC5_049160).

[Biotin biosynthesis, pimeloyl-ACP/CoA => biotin (module M00123, complete in this genome)]
(1) Pimeloyl-[acyl-carrier protein] <=> 8-Amino-7-oxononanoate. Pimeloyl-[acyl-carrier protein] + L-Alanine <=> 8-Amino-7-oxononanoate + Acyl-carrier protein + CO2 (R10124, EC 2.3.1.47). Catalysed by 8-amino-7-oxononanoate synthase: kbl (CMC5_005350), CMC5_061970.
(2) New starting compound: Pimeloyl-CoA <=> 8-Amino-7-oxononanoate. Pimeloyl-CoA + L-Alanine <=> 8-Amino-7-oxononanoate + CoA + CO2 (R03210, EC 2.3.1.47). Catalysed by 8-amino-7-oxononanoate synthase: kbl, CMC5_061970.
(3) 8-Amino-7-oxononanoate <=> 7,8-Diaminononanoate. S-Adenosyl-L-methionine + 8-Amino-7-oxononanoate <=> S-Adenosyl-4-methylthio-2-oxobutanoate + 7,8-Diaminononanoate (R03231, EC 2.6.1.62). Catalysed by adenosylmethionine---8-amino-7-oxononanoate aminotransferase: bioA (CMC5_084110).
(4) 7,8-Diaminononanoate <=> Dethiobiotin. ATP + 7,8-Diaminononanoate + CO2 <=> ADP + Orthophosphate + Dethiobiotin (R03182, EC 6.3.3.3). Catalysed by dethiobiotin synthetase: CMC5_005360.
(5) Dethiobiotin <=> Biotin. Dethiobiotin + Sulfur donor + 2 S-Adenosyl-L-methionine + 2 e- + 2 H+ <=> Biotin + 2 L-Methionine + 2 5'-Deoxyadenosine (R01078, EC 2.8.1.6). Catalysed by biotin synthase: bioB (CMC5_051850).

[Methionine degradation (module M00035, complete in this genome)]
(1) L-Methionine <=> S-Adenosyl-L-methionine. Orthophosphate + Diphosphate + S-Adenosyl-L-methionine <=> ATP + L-Methionine + H2O (R00177, EC 2.5.1.6). Catalysed by S-adenosylmethionine synthetase: metK (CMC5_076810).
(2) S-Adenosyl-L-methionine <=> S-Adenosyl-L-homocysteine. S-Adenosyl-L-methionine + DNA cytosine <=> S-Adenosyl-L-homocysteine + 5-Methylcytosine in DNA (R04858, EC 2.1.1.37). Catalysed by DNA (cytosine-5)-methyltransferase 1: CMC5_060330.
(3) S-Adenosyl-L-homocysteine <=> L-Homocysteine. S-Adenosyl-L-homocysteine + H2O <=> Adenosine + L-Homocysteine (R00192, EC 3.13.2.1). Catalysed by adenosylhomocysteinase: ahcY (CMC5_056070).
(4) L-Serine + L-Homocysteine <=> L-Cystathionine. L-Serine + L-Homocysteine <=> L-Cystathionine + H2O (R01290, EC 4.2.1.22). Catalysed by cystathionine beta-synthase: CMC5_013290.

[Adenine ribonucleotide biosynthesis, IMP => ADP,ATP (module M00049, complete in this genome)]
(1) IMP <=> N6-(1,2-Dicarboxyethyl)-AMP. GTP + IMP + L-Aspartate <=> GDP + Orthophosphate + N6-(1,2-Dicarboxyethyl)-AMP (R01135, EC 6.3.4.4). Catalysed by adenylosuccinate synthase: purA (CMC5_010330), CMC5_024200, CMC5_060070.
(2) N6-(1,2-Dicarboxyethyl)-AMP <=> AMP. N6-(1,2-Dicarboxyethyl)-AMP <=> Fumarate + AMP (R01083, EC 4.3.2.2). Catalysed by adenylosuccinate lyase: purB.
(3) AMP <=> ADP. ATP + AMP <=> 2 ADP (R00127, EC 2.7.4.3). Catalysed by adenylate kinase: adK (CMC5_007590).
(4) ADP <=> ATP. ATP + NDP <=> ADP + Nucleoside triphosphate (R00331, EC 2.7.4.6). Catalysed by nucleoside-diphosphate kinase: CMC5_056350.

[C1-unit interconversion, prokaryotes (module M00140, complete in this genome)]
(1) Tetrahydrofolate <=> 5,10-Methylenetetrahydrofolate. 5,10-Methylenetetrahydrofolate + Glycine + H2O <=> Tetrahydrofolate + L-Serine (R00945, EC 2.1.2.1). Catalysed by glycine hydroxymethyltransferase: glyA (CMC5_069780).
(2) 5,10-Methylenetetrahydrofolate <=> 5,10-Methenyltetrahydrofolate. 5,10-Methylenetetrahydrofolate + NADP+ <=> 5,10-Methenyltetrahydrofolate + NADPH (R01220, EC 1.5.1.5). Catalysed by methylenetetrahydrofolate dehydrogenase (NADP+) / methenyltetrahydrofolate cyclohydrolase: CMC5_049210.
(3) 5,10-Methenyltetrahydrofolate <=> 10-Formyltetrahydrofolate. 5,10-Methenyltetrahydrofolate + H2O <=> 10-Formyltetrahydrofolate + H+ (R01655, EC 3.5.4.9). Catalysed by methylenetetrahydrofolate dehydrogenase (NADP+) / methenyltetrahydrofolate cyclohydrolase: CMC5_049210.
(4) 10-Formyltetrahydrofolate <=> Tetrahydrofolate. Tetrahydrofolate + Formate + ATP <=> ADP + Orthophosphate + 10-Formyltetrahydrofolate (R00943, EC 6.3.4.3). Catalysed by formate--tetrahydrofolate ligase: fhs (CMC5_039310).

[UDP-Glc biosynthesis, Glc => UDP-Glc (module M00549, complete in this genome)]
(1) alpha-D-Glucose <=> alpha-D-Glucose 6-phosphate. Reaction R01786 (CMC5_043990), as in step 1 of module M00001. Alternatively: Reaction R02189 (CMC5_011670), as in step 1 of module M00001.
(2) alpha-D-Glucose 6-phosphate <=> D-Glucose 1-phosphate. D-Glucose 1-phosphate <=> alpha-D-Glucose 6-phosphate (R00959, EC 5.4.2.2). Catalysed by phosphoglucomutase: pgm (CMC5_063140); phosphomannomutase / phosphoglucomutase: cpsG (CMC5_008980).
(3) D-Glucose 1-phosphate <=> UDP-glucose. UTP + D-Glucose 1-phosphate <=> Diphosphate + UDP-glucose (R00289, EC 2.7.7.9). Catalysed by UTP--glucose-1-phosphate uridylyltransferase: CMC5_006010.

[Glycine cleavage system (module M00621, complete in this genome)]
(1) Glycine + Lipoylprotein <=> [Protein]-S8-aminomethyldihydrolipoyllysine + CO2 (R03425, EC 1.4.4.2). Catalysed by glycine cleavage system P protein (glycine dehydrogenase) subunit 1: gcvP1 (CMC5_035240); glycine cleavage system P protein (glycine dehydrogenase) subunit 2: gcvPB (CMC5_011900).
(2) [Protein]-S8-aminomethyldihydrolipoyllysine + Tetrahydrofolate <=> Dihydrolipoylprotein + 5,10-Methylenetetrahydrofolate + Ammonia (R04125, EC 2.1.2.10). Catalysed by glycine cleavage system T protein (aminomethyltransferase): gcvT (CMC5_035260).
(3) Dihydrolipoylprotein <=> Lipoylprotein. Dihydrolipoylprotein + NAD+ <=> Lipoylprotein + NADH + H+ (R03815, EC 1.8.1.4). Catalysed by dihydrolipoyl dehydrogenase: lpdA.
(4) From the substrate of step 2: Glycine + Tetrahydrofolate <=> Ammonia + 5,10-Methylenetetrahydrofolate. Glycine + Tetrahydrofolate + NAD+ <=> 5,10-Methylenetetrahydrofolate + Ammonia + CO2 + NADH + H+ (R01221, EC 1.4.1.27). Catalysed by glycine cleavage system P protein (glycine dehydrogenase) subunit 1: gcvP1; glycine cleavage system P protein (glycine dehydrogenase) subunit 2: gcvPB; dihydrolipoyl dehydrogenase: lpdA; glycine cleavage system T protein (aminomethyltransferase): gcvT; glycine cleavage system H protein: gcvH (CMC5_035250).

[Fatty acid biosynthesis, initiation (module M00082, complete in this genome)]
(1) Acetyl-CoA <=> Malonyl-CoA. ATP + Acetyl-CoA + HCO3- <=> ADP + Orthophosphate + Malonyl-CoA (R00742, EC 6.4.1.2). Catalysed by acetyl-CoA carboxylase, biotin carboxylase subunit: CMC5_039480, CMC5_051030; acetyl-CoA carboxylase carboxyl transferase subunit alpha: CMC5_009330; acetyl-CoA carboxylase carboxyl transferase subunit beta: CMC5_029190; acetyl-CoA carboxylase biotin carboxyl carrier protein: CMC5_046310, CMC5_051040.
(2) Malonyl-CoA <=> Malonyl-[acyl-carrier protein]. Malonyl-CoA + Acyl-carrier protein <=> CoA + Malonyl-[acyl-carrier protein] (R01626, EC 2.3.1.39). Catalysed by [acyl-carrier-protein] S-malonyltransferase: CMC5_041150.
(3) From the substrate of step 1: Acetyl-CoA <=> Acetyl-[acyl-carrier protein]. Reaction R01624. No gene is listed for this step.
(4) Acetyl-[acyl-carrier protein] + Malonyl-[acyl-carrier protein] <=> Acetoacetyl-[acp]. Reaction R04355 (CMC5_004500, CMC5_011510, CMC5_023060, CMC5_047610, fabH, CMC5_074240), as in step 1 of module M00083.
* Alternative to steps 3-4: Acetyl-CoA + Malonyl-[acyl-carrier protein] <=> Acetoacetyl-[acp]. Acetyl-CoA + Malonyl-[acyl-carrier protein] <=> Acetoacetyl-[acp] + CoA + CO2 (R10707, EC 2.3.1.180). Catalysed by 3-oxoacyl-[acyl-carrier-protein] synthase III: fabH (CMC5_008250), fabH (CMC5_011120), CMC5_031580, fabH (CMC5_041140), fabH (CMC5_060030), fabH (CMC5_060910), fabH (CMC5_064410).

[Lipoic acid biosynthesis, plants and bacteria, octanoyl-ACP => dihydrolipoyl-E2/H (module M00881, complete in this genome)]
(1) Octanoyl-[acp] <=> [Lipoyl-carrier protein E2]-N6-octanoyl-L-lysine. Octanoyl-[acp] + Lipoyl-carrier protein E2 <=> [Lipoyl-carrier protein E2]-N6-octanoyl-L-lysine + Acyl-carrier protein (R12427, EC 2.3.1.181). Catalysed by lipoyl(octanoyl) transferase: lipB (CMC5_060990).
(2) [Lipoyl-carrier protein E2]-N6-octanoyl-L-lysine <=> Enzyme N6-(dihydrolipoyl)lysine. [Lipoyl-carrier protein E2]-N6-octanoyl-L-lysine + [Fe-S] cluster scaffold protein carrying a [4Fe-4S]2+ cluster + 2 S-Adenosyl-L-methionine + 2 Reduced [2Fe-2S] ferredoxin + 8 H+ <=> Enzyme N6-(dihydrolipoyl)lysine + [Fe-S] cluster scaffold protein + 2 Hydrogen sulfide + 4 Fe2+ + 2 L-Methionine + 2 5'-Deoxyadenosine + 2 Oxidized [2Fe-2S] ferredoxin (R12423, EC 2.8.1.8). Catalysed by lipoyl synthase: lipA (CMC5_066660).
(3) From the substrate of step 1: Octanoyl-[acp] <=> [Glycine cleavage system H]-N6-octanoyl-L-lysine. Octanoyl-[acp] + Glycine cleavage system H <=> [Glycine cleavage system H]-N6-octanoyl-L-lysine + Acyl-carrier protein (R12428, EC 2.3.1.181). Catalysed by lipoyl(octanoyl) transferase: lipB.
(4) [Glycine cleavage system H]-N6-octanoyl-L-lysine <=> Dihydrolipoylprotein. [Glycine cleavage system H]-N6-octanoyl-L-lysine + [Fe-S] cluster scaffold protein carrying a [4Fe-4S]2+ cluster + 2 S-Adenosyl-L-methionine + 2 Reduced [2Fe-2S] ferredoxin + 8 H+ <=> Dihydrolipoylprotein + [Fe-S] cluster scaffold protein + 2 Hydrogen sulfide + 4 Fe2+ + 2 L-Methionine + 2 5'-Deoxyadenosine + 2 Oxidized [2Fe-2S] ferredoxin (R12424, EC 2.8.1.8). Catalysed by lipoyl synthase: lipA.

[Guanine ribonucleotide degradation, GMP => Urate (module M00959, complete in this genome)]
(1) GMP <=> Guanosine. GMP + H2O <=> Guanosine + Orthophosphate (R01227, EC 3.1.3.5). Catalysed by 5'-nucleotidase: ushA; 5'/3'-nucleotidase: CMC5_043210, surE; 5'-nucleotidase / UDP-sugar diphosphatase: CMC5_032840.
(2) Guanosine <=> Guanine. Guanosine + Orthophosphate <=> Guanine + alpha-D-Ribose 1-phosphate (R02147, EC 2.4.2.1). Catalysed by purine-nucleoside phosphorylase: deoD; purine-nucleoside/S-methyl-5'-thioadenosine phosphorylase / adenosine deaminase: CMC5_013530.
(3) Guanine <=> Xanthine. Guanine + H2O <=> Xanthine + Ammonia (R01676, EC 3.5.4.3). Catalysed by guanine deaminase: guaD (CMC5_021890).
(4) Xanthine <=> Urate. Reaction R02103 (CMC5_009600, CMC5_083450, CMC5_009610, CMC5_083460, porD, CMC5_083470), as in step 1 of module M00546.

[Aerobactin biosynthesis, lysine => aerobactin (module M00918, complete in this genome)]
(1) L-Lysine <=> N6-Hydroxy-L-lysine. L-Lysine + Oxygen + NADPH + H+ <=> N6-Hydroxy-L-lysine + NADP+ + H2O (R00448, EC 1.14.13.59). Catalysed by lysine N6-hydroxylase: CMC5_023430.
(2) N6-Hydroxy-L-lysine <=> N6-Acetyl-N6-hydroxy-L-lysine. Acetyl-CoA + N6-Hydroxy-L-lysine <=> CoA + N6-Acetyl-N6-hydroxy-L-lysine (R03168, EC 2.3.1.102). Catalysed by acetyl CoA:N6-hydroxylysine acetyl transferase: CMC5_023410.
(3) N6-Acetyl-N6-hydroxy-L-lysine + Citrate <=> N2-Citryl-N6-acetyl-N6-hydroxy-L-lysine. Citrate + N6-Acetyl-N6-hydroxy-L-lysine + ATP <=> N2-Citryl-N6-acetyl-N6-hydroxy-L-lysine + AMP + Diphosphate (R10090, EC 6.3.2.38). Catalysed by N2-citryl-N6-acetyl-N6-hydroxylysine synthase: iucA (CMC5_023400).
(4) N2-Citryl-N6-acetyl-N6-hydroxy-L-lysine <=> Aerobactin. N2-Citryl-N6-acetyl-N6-hydroxy-L-lysine + N6-Acetyl-N6-hydroxy-L-lysine + ATP <=> Aerobactin + AMP + Diphosphate (R10091, EC 6.3.2.39). Catalysed by aerobactin synthase: iucA (CMC5_023420).

[Thiamine salvage pathway, HMP/HET => TMP (module M00899, complete in this genome)]
(1) 5-(2-Hydroxyethyl)-4-methylthiazole <=> 4-Methyl-5-(2-phosphooxyethyl)thiazole. ATP + 5-(2-Hydroxyethyl)-4-methylthiazole <=> ADP + 4-Methyl-5-(2-phosphooxyethyl)thiazole (R04448, EC 2.7.1.50). Catalysed by hydroxyethylthiazole kinase: thiM (CMC5_015840).
(2) New starting compound: 4-Amino-5-hydroxymethyl-2-methylpyrimidine <=> 4-Amino-2-methyl-5-(phosphooxymethyl)pyrimidine. ATP + 4-Amino-5-hydroxymethyl-2-methylpyrimidine <=> ADP + 4-Amino-2-methyl-5-(phosphooxymethyl)pyrimidine (R03471, EC 2.7.1.49). Catalysed by hydroxymethylpyrimidine/phosphomethylpyrimidine kinase: thiD (CMC5_077340).
(3) 4-Amino-2-methyl-5-(phosphooxymethyl)pyrimidine <=> 4-Amino-5-hydroxymethyl-2-methylpyrimidine diphosphate. ATP + 4-Amino-2-methyl-5-(phosphooxymethyl)pyrimidine <=> ADP + 4-Amino-5-hydroxymethyl-2-methylpyrimidine diphosphate (R04509, EC 2.7.4.7). Catalysed by hydroxymethylpyrimidine/phosphomethylpyrimidine kinase: thiD.
(4) 4-Amino-5-hydroxymethyl-2-methylpyrimidine diphosphate + 4-Methyl-5-(2-phosphooxyethyl)thiazole <=> Thiamin monophosphate. 4-Amino-5-hydroxymethyl-2-methylpyrimidine diphosphate + 4-Methyl-5-(2-phosphooxyethyl)thiazole <=> Diphosphate + Thiamin monophosphate (R03223, EC 2.5.1.3). Catalysed by thiamine-phosphate pyrophosphorylase: CMC5_034290, CMC5_044500.

[Zeaxanthin biosynthesis, lycopene => beta-carotene => zeaxanthin (module M01045, complete in this genome)]
(1) Lycopene <=> gamma-Carotene (R05341, EC 5.5.1.19). Catalysed by lycopene cyclase CruA: CMC5_014440.
(2) gamma-Carotene <=> beta-Carotene (R03824, EC 5.5.1.19). Catalysed by lycopene cyclase CruA: CMC5_014440.
(3) beta-Carotene => beta-Cryptoxanthin. beta-Carotene + 2 Reduced ferredoxin + H+ + Oxygen <=> beta-Cryptoxanthin + 2 Oxidized ferredoxin + H2O (R07558, EC 1.14.15.24). Catalysed by beta-carotene 3-hydroxylase: CMC5_014450.
(4) beta-Cryptoxanthin => Zeaxanthin. beta-Cryptoxanthin + 2 Reduced ferredoxin + H+ + Oxygen <=> Zeaxanthin + 2 Oxidized ferredoxin + H2O (R07559, EC 1.14.15.24). Catalysed by beta-carotene 3-hydroxylase: CMC5_014450.

[Phenylalanine biosynthesis, chorismate => phenylpyruvate => phenylalanine (module M00024, complete in this genome)]
(1) Chorismate <=> Prephenate (R01715, EC 5.4.99.5). Catalysed by chorismate mutase: CMC5_070970; chorismate mutase / prephenate dehydratase: CMC5_064460.
(2) Prephenate <=> Phenylpyruvate. Prephenate <=> Phenylpyruvate + H2O + CO2 (R01373, EC 4.2.1.51). Catalysed by chorismate mutase / prephenate dehydratase: CMC5_064460.
(3) Phenylpyruvate <=> L-Phenylalanine. L-Phenylalanine + 2-Oxoglutarate <=> Phenylpyruvate + L-Glutamate (R00694, EC 2.6.1.1, 2.6.1.57). Catalysed by aspartate aminotransferase: CMC5_000580, CMC5_053800, CMC5_059120; aromatic-amino-acid transaminase: CMC5_003590.

[C10-C20 isoprenoid biosynthesis, bacteria (module M00364, complete in this genome)]
(1) Dimethylallyl diphosphate + Isopentenyl diphosphate <=> Geranyl diphosphate. Dimethylallyl diphosphate + Isopentenyl diphosphate <=> Diphosphate + Geranyl diphosphate (R01658, EC 2.5.1.1). Catalysed by geranylgeranyl diphosphate synthase, type I: CMC5_019750, CMC5_019760, ispA (CMC5_040800); geranylgeranyl diphosphate synthase, type II: CMC5_014500.
(2) Geranyl diphosphate + Isopentenyl diphosphate <=> trans,trans-Farnesyl diphosphate. Geranyl diphosphate + Isopentenyl diphosphate <=> Diphosphate + trans,trans-Farnesyl diphosphate (R02003, EC 2.5.1.10). Catalysed by geranylgeranyl diphosphate synthase, type I: CMC5_019750, CMC5_019760, ispA; geranylgeranyl diphosphate synthase, type II: CMC5_014500.
(3) trans,trans-Farnesyl diphosphate + Isopentenyl diphosphate <=> Geranylgeranyl diphosphate. trans,trans-Farnesyl diphosphate + Isopentenyl diphosphate <=> Diphosphate + Geranylgeranyl diphosphate (R02061, EC 2.5.1.29). Catalysed by geranylgeranyl diphosphate synthase, type I: CMC5_019750, CMC5_019760, ispA; geranylgeranyl diphosphate synthase, type II: CMC5_014500.

[Proline biosynthesis, glutamate => proline (module M00015, complete in this genome)]
(1) L-Glutamate <=> L-Glutamyl 5-phosphate. ATP + L-Glutamate <=> ADP + L-Glutamyl 5-phosphate (R00239, EC 2.7.2.11). Catalysed by glutamate 5-kinase: proB (CMC5_003860).
(2) L-Glutamyl 5-phosphate <=> L-Glutamate 5-semialdehyde. L-Glutamate 5-semialdehyde + Orthophosphate + NADP+ <=> L-Glutamyl 5-phosphate + NADPH + H+ (R03313, EC 1.2.1.41). Catalysed by glutamate-5-semialdehyde dehydrogenase: proA (CMC5_045170).
(3) L-Glutamate 5-semialdehyde <=> (S)-1-Pyrroline-5-carboxylate. L-Glutamate 5-semialdehyde <=> (S)-1-Pyrroline-5-carboxylate + H2O (R03314). Non-enzymatic.
(4) (S)-1-Pyrroline-5-carboxylate <=> L-Proline. L-Proline + NADP+ <=> (S)-1-Pyrroline-5-carboxylate + NADPH + H+ (R01251, EC 1.5.1.2). Catalysed by pyrroline-5-carboxylate reductase: proC (CMC5_073740).

[Phosphatidylethanolamine (PE) biosynthesis, PA => PS => PE (module M00093, complete in this genome)]
(1) Phosphatidate <=> CDP-diacylglycerol. CTP + Phosphatidate <=> Diphosphate + CDP-diacylglycerol (R01799, EC 2.7.7.41). Catalysed by phosphatidate cytidylyltransferase: cdsA (CMC5_025190).
(2) CDP-diacylglycerol <=> Phosphatidylserine. CDP-diacylglycerol + L-Serine <=> CMP + Phosphatidylserine (R01800, EC 2.7.8.8). Catalysed by CDP-diacylglycerol---serine O-phosphatidyltransferase: pssA (CMC5_048660), pssA (CMC5_065810).
(3) Phosphatidylserine <=> Phosphatidylethanolamine. Phosphatidylserine <=> Phosphatidylethanolamine + CO2 (R02055, EC 4.1.1.65). Catalysed by phosphatidylserine decarboxylase: psd (CMC5_082710).

[GDP-Man biosynthesis, Fru-6P => GDP-Man (module M01000, complete in this genome)]
(1) D-Fructose 6-phosphate <=> D-Mannose 6-phosphate. D-Mannose 6-phosphate <=> D-Fructose 6-phosphate (R00772, EC 5.3.1.8). Catalysed by mannose-6-phosphate isomerase: CMC5_040950.
